AGORA2 Bacillus cereus BAG2O 3: Purine catabolism
Organism: Bacillus cereus BAG2O 3
17 reactions and 30 genes.

- 5-amino-1-(5-phospho-D-ribosyl)imidazole-4-carboxylate + H+ -> 5-amino-1-(5-phospho-D-ribosyl)imidazole + CO2 in the cytosol. 5aizc decarboxylase (EC 4.1.1.21), encoded by (ICS_RS26205 and ICS_RS26200) or ICS_RS26200 or ICS_RS26205. MetaNetX MNXR81638.
- 5-Hydroxyisourate + H2O <-> 5-Hydroxy-2-oxo-4-ureido-2,5-dihydro-1H-imidazole-5-carboxylate + H+ in the cytosol. 5-Hydroxyisourate amidohydrolase, encoded by WP_016086570.1 or WP_016085782.1 or ICS_RS08515.
- 5-Hydroxy-2-oxo-4-ureido-2,5-dihydro-1H-imidazole-5-carboxylate + H+ -> (R)-Allantoin + CO2 in the cytosol. R06605 (unclear reaction, KEGG), no gene assigned. MetaNetX MNXR74782.
- Adenosine + H2O -> Adenine + D-ribose in the cytosol. adenosine hydrolase (EC 3.2.2.8), encoded by ICS_RS14980 or ICS_RS13840 or WP_001223688.1 or WP_016087665.1 or ICS_RS02185 or ICS_RS29265 or ICS_RS16400 or ICS_RS10470 or ICS_RS23255. MetaNetX MNXR68287.
- 2-deoxyadenosine + phosphate <-> 2-Deoxy-D-ribose 1-phosphate + Adenine in the cytosol. Purine-Nucleoside Phosphorylase (Deoxyadenosine) (EC 2.4.2.1), encoded by (ICS_RS02980 or ICS_RS07500 or ICS_RS20615) or (WP_000110708.1 or WP_016086425.1). Rhea 27745; KEGG R02557; MetaNetX MNXR103344.
- Deoxyguanosine + phosphate <-> 2-Deoxy-D-ribose 1-phosphate + Guanine in the cytosol. Purine-Nucleoside Phosphorylase (Deoxyguanosine) (EC 2.4.2.1, 2.4.2.4), encoded by (ICS_RS07500 or ICS_RS02980 or ICS_RS20615) or (WP_016086425.1 or WP_000110708.1). Rhea 27741; KEGG R01969; MetaNetX MNXR103346.
- Deoxyinosine + phosphate <-> 2-Deoxy-D-ribose 1-phosphate + Hypoxanthine in the cytosol. Purine-Nucleoside Phosphorylase (Deoxyinosine) (EC 2.4.2.1, 2.4.2.4), encoded by (ICS_RS07500 or ICS_RS02980 or ICS_RS20615) or (WP_016086425.1 or WP_000110708.1). Rhea 27753; KEGG R02748; MetaNetX MNXR103348.
- Inosine + phosphate <-> Hypoxanthine + alpha-D-Ribose 1-phosphate in the cytosol. Purine-Nucleoside Phosphorylase (Inosine) (EC 2.4.2.1, 2.4.2.15), encoded by (ICS_RS20615 or ICS_RS02980 or ICS_RS07500) or (WP_016086425.1 or WP_000110708.1). Rhea 27649; KEGG R01863; MetaNetX MNXR103347.
- Nebularine + phosphate <-> Purine + alpha-D-Ribose 1-phosphate in the cytosol. Purine nucleoside:orthophosphate ribosyltransferase, encoded by WP_016086425.1 or WP_000110708.1.
- Guanosine + phosphate <-> Guanine + alpha-D-Ribose 1-phosphate in the cytosol. Purine-Nucleoside Phosphorylase (Guanosine) (EC 2.4.2.1, 2.4.2.15), encoded by (ICS_RS20615 or ICS_RS07500 or ICS_RS02980) or (WP_000110708.1 or WP_016086425.1). Rhea 13236; KEGG R02147; MetaNetX MNXR103345.
- phosphate + Urate-3-ribonucleoside <-> alpha-D-Ribose 1-phosphate + Urate in the cytosol. Urate-3-ribonucleoside:orthophosphate D-ribosyltransferase, encoded by ICS_RS07505 or WP_016086426.1 or ICS_RS18730 or WP_002108542.1.
- allantoate + H2O <-> (-)-Ureidoglycolate + Urea in the cytosol. Allantoate amidinohydrolase (EC 3.5.3.4), encoded by WP_016086787.1. MetaNetX MNXR665.
- H2O + Ureidoglycine <-> Ammonium + (-)-Ureidoglycolate in the cytosol. Ureidoglycine aminohydrolase (EC 3.5.3.26), encoded by WP_016086919.1. MetaNetX MNXR84385.
- H2O + IMP -> Inosine + phosphate in the cytosol. 5-Nucleotidase (IMP) (EC 3.1.3.5, 3.1.3.99), encoded by ICS_RS07430. Rhea 27721; KEGG R01126; MetaNetX MNXR102030.
- 5-Hydroxyisourate + H2O <-> Allantoin + CO2 in the cytosol. RE3352C, no gene assigned. MetaNetX MNXR93881.
- 5-Ureido-4-imidazole carboxylate + H2O + 2 H+ <-> 4-Amino-5-imidazolecarboxylic acid + CO2 + Ammonium in the cytosol. 5-Ureido-4-imidazole carboxylate hydrolase, encoded by WP_016086919.1.
- 5-Phospho-alpha-D-ribose 1-diphosphate + Xanthine -> Diphosphate + Xanthosine 5-phosphate in the cytosol. xanthine phosphoribosyltransferase (EC 2.4.2.22, 2.4.2.8), encoded by (ICS_RS03565 or ICS_RS00075) or (WP_016088589.1 or ICS_RS20060). KEGG R02142; MetaNetX MNXR105243.